Fatty acid oxidation in Cutibacterium acnes HL005PA1
Subsystem of AGORA2 Cutibacterium acnes HL005PA1, a genome-scale metabolic model of Cutibacterium acnes HL005PA1, version 2.01. It holds 3 reactions and 4 genes.

- H2O + O-Acylcarnitine <-> R total + L-Carnitine + H+ in the cytosol. O-Acylcarnitine acylhydrolase, encoded by WP_002518421.1.
- acyl carrier protein + Acetyl-CoA <-> Acetyl-ACP + CoA in the cytosol. Acetyl Coenzyme A Acp Transacylase (EC 2.3.1.38), encoded by HMPREF9594_RS02015 and HMPREF9594_RS02005. MetaNetX MNXR35617.
- acyl carrier protein + Malonyl-CoA <-> CoA + Malonyl-[acyl-carrier protein] in the cytosol. Malonyl Coenzyme A-Acp Transacylase (EC 2.3.1.85), encoded by HMPREF9594_RS02020. MetaNetX MNXR35619.